KBase model GCF_000006845.1: Glycolysis / Gluconeogenesis
Organism: Neisseria gonorrhoeae FA 1090
16 reactions and 18 genes.
The model file names no subsystems; reactions are grouped by the subsystem or pathway that their identifiers have in BiGG, VMH, KEGG or MetaCyc, so a group may be only a fragment of its pathway.

- NAD + L-Lactate ⇌ NADH + Pyruvate + H+ in the cytosol. (S)-Lactate:NAD+ oxidoreductase (EC 1.1.1.27), encoded by NGO0639. KEGG R00703.
- ATP + Pyruvate ⇌ ADP + Phosphoenolpyruvate + H+ in the cytosol. ATP:pyruvate 2-O-phosphotransferase (EC 2.7.1.40), encoded by NGO1881. KEGG R00200.
- 2-Phospho-D-glycerate ⇌ H2O + Phosphoenolpyruvate in the cytosol. 2-phospho-D-glycerate hydro-lyase (phosphoenolpyruvate-forming) (EC 4.2.1.11), encoded by NGO0617. KEGG R00658.
- Pyruvate + TPP + H+ → CO2 + 2-Hydroxyethyl-ThPP in the cytosol. pyruvate:thiamin diphosphate acetaldehydetransferase (decarboxylating) (EC 1.2.4.1, 2.2.1.6, 4.1.1.1), encoded by (NGO1236 and NGO1235) or NGO0565. KEGG R00014.
- Lipoamide + 2-Hydroxyethyl-ThPP ⇌ TPP + S-Acetyldihydrolipoamide in the cytosol. 2-(alpha-Hydroxyethyl)thiamine diphosphate:lipoamide (EC 1.2.4.1), encoded by NGO0565. KEGG R03270.
- Acetyl-CoA + Dihydrolipoamide ⇌ CoA + S-Acetyldihydrolipoamide in the cytosol. acetyl-CoA:enzyme N6-(dihydrolipoyl)lysine S-acetyltransferase (EC 2.3.1.12), encoded by NGO0564. KEGG R02569.
- ATP + beta-D-Glucose ⇌ ADP + H+ + beta-D-Glucose 6-phosphate in the cytosol. ATP:beta-D-glucose 6-phosphotransferase (EC 2.7.1.1, 2.7.1.2), encoded by NGO0717. KEGG R01600.
- beta-D-Glucose 6-phosphate ⇌ D-fructose-6-phosphate in the cytosol. beta-D-Glucose 6-phosphate ketol-isomerase (EC 5.3.1.9), encoded by NGO1668 and NGO0719. KEGG R03321.
- D-glucose-6-phosphate ⇌ beta-D-Glucose 6-phosphate in the cytosol. alpha-D-Glucose 6-phosphate ketol-isomerase (EC 5.1.3.15, 5.3.1.9), encoded by NGO1668 and NGO0719. KEGG R02739.
- 2-Phospho-D-glycerate ⇌ 3-Phosphoglycerate in the cytosol. 2-Phospho-D-glycerate 2,3-phosphomutase (EC 5.4.2.1, 5.4.2.11, 5.4.2.12), encoded by NGO1258. KEGG R01518.
- ATP + 3-Phosphoglycerate ⇌ ADP + 1,3-Bisphospho-D-glycerate in the cytosol. ATP:3-phospho-D-glycerate 1-phosphotransferase (EC 2.7.2.3), encoded by NGO1919. KEGG R01512.
- NAD + Phosphate + Glyceraldehyde3-phosphate ⇌ NADH + H+ + 1,3-Bisphospho-D-glycerate in the cytosol. D-Glyceraldehyde-3-phosphate:NAD+ oxidoreductase(phosphorylating) (EC 1.2.1.12, 1.2.1.59), encoded by NGO1931. KEGG R01061.
- NADPH + H+ + 1,3-Bisphospho-D-glycerate → NADP + Phosphate + Glyceraldehyde3-phosphate in the cytosol. D-Glyceraldehyde-3-phosphate:NADP+ oxidoreductase(phosphorylating) (EC 1.2.1.13, 1.2.1.59), encoded by NGO1776. KEGG R01063.
- Glyceraldehyde3-phosphate ⇌ Glycerone-phosphate in the cytosol. D-glyceraldehyde-3-phosphate aldose-ketose-isomerase (EC 5.3.1.1), encoded by NGO0017. KEGG R01015.
- NAD + Ethanol ⇌ NADH + H+ + Acetaldehyde in the cytosol. Ethanol:NAD+ oxidoreductase (EC 1.1.1.1, 1.1.1.71), encoded by NGO0711 and NGO1442. KEGG R00754.
- Glucose-1-phosphate ⇌ D-glucose-6-phosphate in the cytosol. alpha-D-Glucose 1-phosphate 1,6-phosphomutase (EC 5.4.2.2, 5.4.2.5), encoded by NGO0375. KEGG R08639.

Genes: NGO0565, NGO1881, NGO1931, NGO1668, NGO0719, NGO0639, NGO0017, NGO0564, NGO0717, NGO1919, NGO1258, NGO0711, NGO1442, NGO1236, NGO1235, NGO0617, NGO1776, NGO0375